One subsystem of [Clostridium]_aminophilum_RFS29_SEED_model (elenagasl/regolith-fertilization-models), a genome-scale metabolic model of [Clostridium] aminophilum: 7 reactions and 3 genes.
The model file names no subsystems; reactions are grouped by the subsystem or pathway that their identifiers have in BiGG, VMH, KEGG or MetaCyc, so a group may be only a fragment of its pathway.

- 2-Oxoglutarate + L-Tyrosine ⇌ L-Glutamate + p-hydroxyphenylpyruvate in the cytosol_0. L-Tyrosine:2-oxoglutarate aminotransferase (EC 2.6.1.1, 2.6.1.5, 2.6.1.57), encoded by (fig|1526.33.peg.1682 or fig|1526.33.peg.2435) or fig|1526.33.peg.2435 or (unknown gene and fig|1526.33.peg.795).
- S-Adenosyl-L-methionine + 2-Octaprenyl-6-methoxy-1,4-benzoquinone → S-Adenosyl-homocysteine + 2-Octaprenyl-3-methyl-6-methoxy-1,4-benzoquinone + H+ in the cytosol_0. rxn03397_c0 (EC 2.1.1.201), encoded by unknown gene.
- NADPH + 2-Octaprenyl-3-methyl-6-methoxy-1,4-benzoquinone + H+ + O2 → 2-Octaprenyl-3-methyl-5-hydroxy-6-methoxy-1,4-benzoquinone + H2O + NADP in the cytosol_0. 2 Octaprenyl 3 methyl 6 methoxy 1 4 benzoquinone NADPH2 oxygen oxidoreductase (EC 1.14.13.-), encoded by unknown gene.
- 2-Octaprenyl-3-methyl-5-hydroxy-6-methoxy-1,4-benzoquinone + S-Adenosyl-L-methionine → H+ + Ubiquinone-8 + S-Adenosyl-homocysteine in the cytosol_0. 3-demethylubiquinone-9 3-o-methyltransferase (EC 2.1.1.64), encoded by unknown gene.
- 4-Hydroxybenzoate + Farnesylfarnesylgeraniol → H+ + PPi + 3-Octaprenyl-4-hydroxybenzoate in the cytosol_0. all trans octaprenyl diphosphate 4 hydroxybenzoate 3 octaprenyltransferase (EC 2.5.1.-, 2.5.1.39), encoded by unknown gene.
- 3-Octaprenyl-4-hydroxybenzoate + H+ → 2-Octaprenylphenol + CO2 in the cytosol_0. 3 octaprenyl 4 hydroxybenzoate carboxy lyase (EC 4.1.1.-), encoded by unknown gene.
- S-Adenosyl-L-methionine + 2-Octaprenyl-6-hydroxyphenol → S-Adenosyl-homocysteine + 2-Octaprenyl-6-methoxyphenol + H+ in the cytosol_0. S adenosyl L methionine 3 all trans octaprenylbenzene 1 2 diol 2 O methyltransferase (EC 2.1.1.222), encoded by unknown gene.

Subsystem: Ubiquinone and other terpenoid-quinone biosynthesis